# 2-Oxocarboxylic acid metabolism - Aythya fuligula (tufted duck)
KEGG pathway aful01210
Organism: Aythya fuligula (tufted duck) (Eukaryotes > Animals > Birds > Anseriformes)
Derived from the reference map by orthology, which does not show that the pathway is active here.
Class: Pathway map

[Citrate cycle, first carbon oxidation, oxaloacetate => 2-oxoglutarate (module M00010, complete in this genome)]
Step 1: Oxaloacetate + Acetyl-CoA => Citrate. Citrate + CoA <=> Acetyl-CoA + H2O + Oxaloacetate (R00351, EC 2.3.3.1). Catalysed by citrate synthase: CS (116499982).
Step 2: Citrate => Isocitrate. Citrate <=> cis-Aconitate + H2O (R01325, EC 4.2.1.3). Catalysed by aconitate hydratase: ACO2 (116490534), ACO1 (116500399). Then: Isocitrate <=> cis-Aconitate + H2O (R01900, EC 4.2.1.3). Catalysed by aconitate hydratase: ACO2, ACO1. Alternatively: Citrate <=> Isocitrate (R01324, EC 4.2.1.3). Catalysed by aconitate hydratase: ACO2, ACO1.
Step 3: Isocitrate => 2-Oxoglutarate. Isocitrate + NADP+ <=> Oxalosuccinate + NADPH + H+ (R01899, EC 1.1.1.42). Catalysed by isocitrate dehydrogenase: IDH1 (116490687), IDH2 (116493414). Then: Oxalosuccinate <=> 2-Oxoglutarate + CO2 (R00268, EC 1.1.1.42). Catalysed by isocitrate dehydrogenase: IDH1, IDH2. Alternatively: Isocitrate + NADP+ <=> 2-Oxoglutarate + CO2 + NADPH + H+ (R00267, EC 1.1.1.42). Catalysed by isocitrate dehydrogenase: IDH1, IDH2. Alternatively: Isocitrate + NAD+ <=> 2-Oxoglutarate + CO2 + NADH + H+ (R00709, EC 1.1.1.41). Catalysed by isocitrate dehydrogenase (NAD+): IDH3A (116493336).

[Further reactions]
- 3-Methyl-2-oxobutanoic acid <=> L-Valine. L-Valine + 2-Oxoglutarate <=> 3-Methyl-2-oxobutanoic acid + L-Glutamate (R01214, EC 2.6.1.42). Catalysed by branched-chain amino acid aminotransferase: BCAT1 (116489882).
- (S)-3-Methyl-2-oxopentanoic acid <=> L-Isoleucine. L-Isoleucine + 2-Oxoglutarate <=> (S)-3-Methyl-2-oxopentanoic acid + L-Glutamate (R02199, EC 2.6.1.42). Catalysed by branched-chain amino acid aminotransferase: BCAT1.
- N-Acetylornithine => L-Ornithine. N-Acetylornithine + H2O <=> Acetate + L-Ornithine (R00669, EC 3.5.1.14). Catalysed by aminoacylase: 116492932.
- 2-Oxoglutarate <=> L-Glutamate. L-Alanine + 2-Oxoglutarate <=> Pyruvate + L-Glutamate (R00258, EC 2.6.1.2). Catalysed by alanine transaminase: GPT (116486202), GPT2 (116493877).
- Links 2-Oxoglutarate + L-Phenylalanine and L-Glutamate + Phenylpyruvate. L-Phenylalanine + 2-Oxoglutarate <=> Phenylpyruvate + L-Glutamate (R00694, EC 2.6.1.1). Catalysed by aspartate aminotransferase, cytoplasmic: GOT1 (116491560); aspartate aminotransferase, mitochondrial: GOT2 (116494014).
- Links 2-Oxoglutarate + L-Tyrosine and L-Glutamate + 3-(4-Hydroxyphenyl)pyruvate. L-Tyrosine + 2-Oxoglutarate <=> 3-(4-Hydroxyphenyl)pyruvate + L-Glutamate (R00734, EC 2.6.1.1). Catalysed by aspartate aminotransferase, cytoplasmic: GOT1; aspartate aminotransferase, mitochondrial: GOT2.
- 2-Oxoglutarate => Succinyl-CoA. 2-Oxoglutarate + CoA + NAD+ <=> Succinyl-CoA + CO2 + NADH + H+ (R08549, EC 1.2.1.105). Catalysed by 2-oxoglutarate dehydrogenase E1 component: OGDHL (116491125), OGDH (116499372); dihydrolipoyl dehydrogenase: DLD (116488666); 2-oxoglutarate dehydrogenase E2 component (dihydrolipoamide succinyltransferase): DLST (116490083).
- 2-Oxoadipate => Glutaryl-CoA. 2-Oxoadipate + CoA + NAD+ <=> Glutaryl-CoA + CO2 + NADH + H+ (R01933, EC 1.2.1.-). Catalysed by dihydrolipoyl dehydrogenase: DLD; 2-oxoglutarate dehydrogenase E2 component (dihydrolipoamide succinyltransferase): DLST; 2-oxoadipate dehydrogenase E1 component: DHTKD1 (116495957).
- 2-Oxoadipate <=> L-2-Aminoadipate. L-2-Aminoadipate + 2-Oxoglutarate <=> 2-Oxoadipate + L-Glutamate (R01939, EC 2.6.1.39). Catalysed by kynurenine/2-aminoadipate aminotransferase: AADAT (116489133).
- Pyruvate => Acetyl-CoA. Pyruvate + CoA + NAD+ <=> Acetyl-CoA + CO2 + NADH + H+ (R00209, EC 1.2.1.104). Catalysed by pyruvate dehydrogenase E1 component subunit alpha: PDHA1 (116500079); pyruvate dehydrogenase E1 component subunit beta: PDHB (116492891); dihydrolipoyl dehydrogenase: DLD; pyruvate dehydrogenase E2 component (dihydrolipoyllysine-residue acetyltransferase): DLAT (116497830).
- 3-Methyl-2-oxobutanoic acid => 2-Methylpropanoyl-CoA. 3-Methyl-2-oxobutanoic acid + CoA + NAD+ <=> 2-Methylpropanoyl-CoA + CO2 + NADH + H+ (R01210, EC 1.2.1.25). Catalysed by 2-oxoisovalerate dehydrogenase E1 component subunit alpha: BCKDHA (116501533); 2-oxoisovalerate dehydrogenase E1 component subunit beta: BCKDHB (116487972); dihydrolipoyl dehydrogenase: DLD; 2-oxoisovalerate dehydrogenase E2 component (dihydrolipoyl transacylase): DBT (116491696).
- 2-Oxobutanoate <=> (S)-2-Aminobutanoate. (S)-2-Aminobutanoate + 2-Oxoglutarate <=> 2-Oxobutanoate + L-Glutamate (R10991, EC 2.6.1.42). Catalysed by branched-chain amino acid aminotransferase: BCAT1.
- 2-Oxobutanoate <=> (S)-2-Aminobutanoate. L-Alanine + 2-Oxobutanoate <=> Pyruvate + (S)-2-Aminobutanoate (R10992, EC 2.6.1.44). Catalysed by alanine-glyoxylate transaminase / (R)-3-amino-2-methylpropionate-pyruvate transaminase: AGXT2 (116500789).
- (S)-3-Methyl-2-oxopentanoic acid => (S)-2-Methylbutanoyl-CoA. (S)-3-Methyl-2-oxopentanoic acid + CoA + NAD+ <=> (S)-2-Methylbutanoyl-CoA + CO2 + NADH + H+ (R03171, EC 1.2.1.25). Catalysed by 2-oxoisovalerate dehydrogenase E1 component subunit alpha: BCKDHA; 2-oxoisovalerate dehydrogenase E1 component subunit beta: BCKDHB; dihydrolipoyl dehydrogenase: DLD; 2-oxoisovalerate dehydrogenase E2 component (dihydrolipoyl transacylase): DBT.
- Oxaloacetate <=> L-Aspartate. L-Aspartate + 2-Oxoglutarate <=> Oxaloacetate + L-Glutamate (R00355, EC 2.6.1.1). Catalysed by aspartate aminotransferase, cytoplasmic: GOT1; aspartate aminotransferase, mitochondrial: GOT2.
- 4-Methyl-2-oxopentanoate <=> L-Leucine. L-Leucine + 2-Oxoglutarate <=> 4-Methyl-2-oxopentanoate + L-Glutamate (R01090, EC 2.6.1.42). Catalysed by branched-chain amino acid aminotransferase: BCAT1.
- 4-Methyl-2-oxopentanoate => 3-Methylbutanoyl-CoA. 4-Methyl-2-oxopentanoate + CoA + NAD+ <=> 3-Methylbutanoyl-CoA + CO2 + NADH + H+ (R01651, EC 1.2.1.25). Catalysed by 2-oxoisovalerate dehydrogenase E1 component subunit alpha: BCKDHA; 2-oxoisovalerate dehydrogenase E1 component subunit beta: BCKDHB; dihydrolipoyl dehydrogenase: DLD; 2-oxoisovalerate dehydrogenase E2 component (dihydrolipoyl transacylase): DBT.
- L-Alanine <=> Pyruvate. L-Alanine + Glyoxylate <=> Pyruvate + Glycine (R00369, EC 2.6.1.44). Catalysed by alanine-glyoxylate transaminase / (R)-3-amino-2-methylpropionate-pyruvate transaminase: AGXT2; alanine-glyoxylate transaminase / serine-glyoxylate transaminase / serine-pyruvate transaminase: AGXT (116492735).
- Links 2-Oxo-5-methylthiopentanoic acid and Homomethionine. 2-Oxo-5-methylthiopentanoic acid + L-Amino acid <=> Homomethionine + 2-Oxo acid (R08622, EC 2.6.1.-). Catalysed by branched-chain amino acid aminotransferase: BCAT1.
- Links 2-Oxo-6-methylthiohexanoic acid and Dihomomethionine. 2-Oxo-6-methylthiohexanoic acid + L-Amino acid <=> Dihomomethionine + 2-Oxo acid (R08626, EC 2.6.1.-). Catalysed by branched-chain amino acid aminotransferase: BCAT1.

[Modules complete in this genome]
- Citrate cycle, first carbon oxidation, oxaloacetate => 2-oxoglutarate (M00010)
- Pyruvate oxidation, pyruvate => acetyl-CoA (M00307)
